Pathway: 2-Oxocarboxylic acid metabolism - Bartonella henselae BM1374165
KEGG pathway bhs01210
Organism: Bartonella henselae BM1374165 (Prokaryotes > Bacteria > Alphaproteobacteria > Bartonella)
The steps and any description are KEGG's general ones. This genome's genes are matched to them by orthology.
Class: Pathway map

Citrate cycle, first carbon oxidation, oxaloacetate => 2-oxoglutarate (module M00010, complete in this genome)
(1) Oxaloacetate + Acetyl-CoA => Citrate. Citrate + CoA <=> Acetyl-CoA + H2O + Oxaloacetate (R00351, EC 2.3.3.1). Catalysed by citrate synthase: gltA (BM1374165_00626).
(2) Citrate => Isocitrate. Citrate <=> cis-Aconitate + H2O (R01325, EC 4.2.1.3). Catalysed by aconitate hydratase A / 2-methylisocitrate dehydratase: acnA (BM1374165_00118). Then: Isocitrate <=> cis-Aconitate + H2O (R01900, EC 4.2.1.3). Catalysed by aconitate hydratase A / 2-methylisocitrate dehydratase: acnA. Alternatively: Citrate <=> Isocitrate (R01324, EC 4.2.1.3). Catalysed by aconitate hydratase A / 2-methylisocitrate dehydratase: acnA.
(3) Isocitrate => 2-Oxoglutarate. Isocitrate + NADP+ <=> Oxalosuccinate + NADPH + H+ (R01899, EC 1.1.1.42). Catalysed by isocitrate dehydrogenase: icdA (BM1374165_01051). Then: Oxalosuccinate <=> 2-Oxoglutarate + CO2 (R00268, EC 1.1.1.42). Catalysed by isocitrate dehydrogenase: icdA. Alternatively: Isocitrate + NADP+ <=> 2-Oxoglutarate + CO2 + NADPH + H+ (R00267, EC 1.1.1.42). Catalysed by isocitrate dehydrogenase: icdA.

Ornithine biosynthesis, glutamate => ornithine (module M00028, complete in this genome)
(1) L-Glutamate => N-Acetyl-L-glutamate. Acetyl-CoA + L-Glutamate <=> CoA + N-Acetyl-L-glutamate (R00259, EC 2.3.1.1). Catalysed by glutamate N-acetyltransferase / amino-acid N-acetyltransferase: argJ (BM1374165_00209).
(2) N-Acetyl-L-glutamate => N-Acetyl-L-glutamate 5-phosphate. ATP + N-Acetyl-L-glutamate <=> ADP + N-Acetyl-L-glutamate 5-phosphate (R02649, EC 2.7.2.8). Catalysed by acetylglutamate kinase: argB (BM1374165_00070).
(3) N-Acetyl-L-glutamate 5-phosphate => N-Acetyl-L-glutamate 5-semialdehyde. N-Acetyl-L-glutamate 5-semialdehyde + Orthophosphate + NADP+ <=> N-Acetyl-L-glutamate 5-phosphate + NADPH + H+ (R03443, EC 1.2.1.38). Catalysed by N-acetyl-gamma-glutamyl-phosphate reductase: argC_1 (BM1374165_00721), argC_2 (BM1374165_00822).
(4) N-Acetyl-L-glutamate 5-semialdehyde => N-Acetylornithine. N-Acetylornithine + 2-Oxoglutarate <=> N-Acetyl-L-glutamate 5-semialdehyde + L-Glutamate (R02283, EC 2.6.1.11). Catalysed by acetylornithine/N-succinyldiaminopimelate aminotransferase: argD (BM1374165_00110).
(5) N-Acetylornithine => L-Ornithine. N-Acetylornithine + L-Glutamate <=> L-Ornithine + N-Acetyl-L-glutamate (R02282, EC 2.3.1.35). Catalysed by glutamate N-acetyltransferase / amino-acid N-acetyltransferase: argJ.

Valine/isoleucine biosynthesis, pyruvate => valine / 2-oxobutanoate => isoleucine (module M00019, partly present)
(1) Pyruvate => (S)-2-Acetolactate. (S)-2-Acetolactate + CO2 <=> 2 Pyruvate (R00226, EC 2.2.1.6). Catalysed by acetolactate synthase I/II/III large subunit: ilvB (BM1374165_01133).
(2) (S)-2-Acetolactate <=> 3-Hydroxy-3-methyl-2-oxobutanoic acid (R05071, EC 1.1.1.86). Catalysed by ketol-acid reductoisomerase: ilvC (BM1374165_01130).
(3) 3-Hydroxy-3-methyl-2-oxobutanoic acid => (R)-2,3-Dihydroxy-3-methylbutanoate. (R)-2,3-Dihydroxy-3-methylbutanoate + NADP+ <=> 3-Hydroxy-3-methyl-2-oxobutanoic acid + NADPH + H+ (R04440, EC 1.1.1.86). Catalysed by ketol-acid reductoisomerase: ilvC.
* Alternative to steps 2-3: (S)-2-Acetolactate => (R)-2,3-Dihydroxy-3-methylbutanoate. (R)-2,3-Dihydroxy-3-methylbutanoate + NADP+ <=> (S)-2-Acetolactate + NADPH + H+ (R04439, EC 1.1.1.86). Catalysed by ketol-acid reductoisomerase: ilvC.
(4) (R)-2,3-Dihydroxy-3-methylbutanoate => 3-Methyl-2-oxobutanoic acid. (R)-2,3-Dihydroxy-3-methylbutanoate <=> 3-Methyl-2-oxobutanoic acid + H2O (R04441, EC 4.2.1.9). Catalysed by dihydroxy-acid dehydratase: ilvD (BM1374165_00100).
(5) 3-Methyl-2-oxobutanoic acid <=> L-Valine. L-Valine + 2-Oxoglutarate <=> 3-Methyl-2-oxobutanoic acid + L-Glutamate (R01214, EC 2.6.1.42). Catalysed by branched-chain amino acid aminotransferase: ilvE (BM1374165_01047).
(6) New starting compound: 2-Oxobutanoate => (S)-2-Aceto-2-hydroxybutanoate. Pyruvate + 2-Oxobutanoate <=> (S)-2-Aceto-2-hydroxybutanoate + CO2 (R08648, EC 2.2.1.6). Catalysed by acetolactate synthase I/II/III large subunit: ilvB.
(7) (S)-2-Aceto-2-hydroxybutanoate <=> (R)-3-Hydroxy-3-methyl-2-oxopentanoate (R05069, EC 1.1.1.86). Catalysed by ketol-acid reductoisomerase: ilvC.
(8) (R)-3-Hydroxy-3-methyl-2-oxopentanoate => (R)-2,3-Dihydroxy-3-methylpentanoate. (R)-2,3-Dihydroxy-3-methylpentanoate + NADP+ <=> (R)-3-Hydroxy-3-methyl-2-oxopentanoate + NADPH + H+ (R05068, EC 1.1.1.86). Catalysed by ketol-acid reductoisomerase: ilvC.
(9) (R)-2,3-Dihydroxy-3-methylpentanoate => (S)-3-Methyl-2-oxopentanoic acid. (R)-2,3-Dihydroxy-3-methylpentanoate <=> (S)-3-Methyl-2-oxopentanoic acid + H2O (R05070, EC 4.2.1.9). Catalysed by dihydroxy-acid dehydratase: ilvD.
(10) (S)-3-Methyl-2-oxopentanoic acid <=> L-Isoleucine. L-Isoleucine + 2-Oxoglutarate <=> (S)-3-Methyl-2-oxopentanoic acid + L-Glutamate (R02199, EC 2.6.1.42). Catalysed by branched-chain amino acid aminotransferase: ilvE.

Further reactions
* L-Aspartate => 4-Phospho-L-aspartate. ATP + L-Aspartate <=> ADP + 4-Phospho-L-aspartate (R00480, EC 2.7.2.4). Catalysed by aspartate kinase: lysC (BM1374165_00382).
* 4-Phospho-L-aspartate => L-Aspartate 4-semialdehyde. L-Aspartate 4-semialdehyde + Orthophosphate + NADP+ <=> 4-Phospho-L-aspartate + NADPH + H+ (R02291, EC 1.2.1.11). Catalysed by aspartate-semialdehyde dehydrogenase: asd (BM1374165_01338).
* Links 2-Oxoglutarate + L-Phenylalanine and L-Glutamate + Phenylpyruvate. L-Phenylalanine + 2-Oxoglutarate <=> Phenylpyruvate + L-Glutamate (R00694, EC 2.6.1.1). Catalysed by aspartate aminotransferase: aatA (BM1374165_01205).
* Links 2-Oxoglutarate + L-Tyrosine and L-Glutamate + 3-(4-Hydroxyphenyl)pyruvate. L-Tyrosine + 2-Oxoglutarate <=> 3-(4-Hydroxyphenyl)pyruvate + L-Glutamate (R00734, EC 2.6.1.1). Catalysed by aspartate aminotransferase: aatA.
* 2-Oxoglutarate => Succinyl-CoA. 2-Oxoglutarate + CoA + NAD+ <=> Succinyl-CoA + CO2 + NADH + H+ (R08549, EC 1.2.1.105). Catalysed by 2-oxoglutarate dehydrogenase E1 component: sucA (BM1374165_01709); dihydrolipoyl dehydrogenase: pdhD1 (BM1374165_00564), pdhD2 (BM1374165_01707); 2-oxoglutarate dehydrogenase E2 component (dihydrolipoamide succinyltransferase): sucB (BM1374165_01708).
* 2-Oxoadipate => Glutaryl-CoA. 2-Oxoadipate + CoA + NAD+ <=> Glutaryl-CoA + CO2 + NADH + H+ (R01933, EC 1.2.1.-). Catalysed by dihydrolipoyl dehydrogenase: pdhD1, pdhD2; 2-oxoglutarate dehydrogenase E2 component (dihydrolipoamide succinyltransferase): sucB.
* Pyruvate => Acetyl-CoA. Pyruvate + CoA + NAD+ <=> Acetyl-CoA + CO2 + NADH + H+ (R00209, EC 1.2.1.104). Catalysed by pyruvate dehydrogenase E1 component subunit alpha: pdhA (BM1374165_00561); pyruvate dehydrogenase E1 component subunit beta: pdhB (BM1374165_00562); dihydrolipoyl dehydrogenase: pdhD1, pdhD2; pyruvate dehydrogenase E2 component (dihydrolipoyllysine-residue acetyltransferase): pdhC (BM1374165_00563).
* 3-Methyl-2-oxobutanoic acid => 2-Methylpropanoyl-CoA. 3-Methyl-2-oxobutanoic acid + CoA + NAD+ <=> 2-Methylpropanoyl-CoA + CO2 + NADH + H+ (R01210, EC 1.2.1.25). Catalysed by dihydrolipoyl dehydrogenase: pdhD1, pdhD2.
* 2-Oxobutanoate <=> (S)-2-Aminobutanoate. (S)-2-Aminobutanoate + 2-Oxoglutarate <=> 2-Oxobutanoate + L-Glutamate (R10991, EC 2.6.1.42). Catalysed by branched-chain amino acid aminotransferase: ilvE.
* (S)-3-Methyl-2-oxopentanoic acid => (S)-2-Methylbutanoyl-CoA. (S)-3-Methyl-2-oxopentanoic acid + CoA + NAD+ <=> (S)-2-Methylbutanoyl-CoA + CO2 + NADH + H+ (R03171, EC 1.2.1.25). Catalysed by dihydrolipoyl dehydrogenase: pdhD1, pdhD2.
* Oxaloacetate <=> L-Aspartate. L-Aspartate + 2-Oxoglutarate <=> Oxaloacetate + L-Glutamate (R00355, EC 2.6.1.1). Catalysed by aspartate aminotransferase: aatA.
* 4-Methyl-2-oxopentanoate <=> L-Leucine. L-Leucine + 2-Oxoglutarate <=> 4-Methyl-2-oxopentanoate + L-Glutamate (R01090, EC 2.6.1.42). Catalysed by branched-chain amino acid aminotransferase: ilvE.
* 4-Methyl-2-oxopentanoate => 3-Methylbutanoyl-CoA. 4-Methyl-2-oxopentanoate + CoA + NAD+ <=> 3-Methylbutanoyl-CoA + CO2 + NADH + H+ (R01651, EC 1.2.1.25). Catalysed by dihydrolipoyl dehydrogenase: pdhD1, pdhD2.
* Links 2-Oxo-5-methylthiopentanoic acid and Homomethionine. 2-Oxo-5-methylthiopentanoic acid + L-Amino acid <=> Homomethionine + 2-Oxo acid (R08622, EC 2.6.1.-). Catalysed by branched-chain amino acid aminotransferase: ilvE.
* Links 2-Oxo-6-methylthiohexanoic acid and Dihomomethionine. 2-Oxo-6-methylthiohexanoic acid + L-Amino acid <=> Dihomomethionine + 2-Oxo acid (R08626, EC 2.6.1.-). Catalysed by branched-chain amino acid aminotransferase: ilvE.

Modules complete in this genome
* Ornithine biosynthesis, glutamate => ornithine (M00028)
* Citrate cycle, first carbon oxidation, oxaloacetate => 2-oxoglutarate (M00010)
* Citrate cycle, second carbon oxidation, 2-oxoglutarate => oxaloacetate (M00011)
* Pyruvate oxidation, pyruvate => acetyl-CoA (M00307)
